A KEGG organism pathway
Organism: Mycobacterium tuberculosis variant bovis AF2122/97 (Prokaryotes > Bacteria > Actinomycetota > Mycobacterium)
Derived from the reference map by orthology, which does not show that the pathway is active here.

Reaction sequence 1 (genes listed for only part of it)
1. Palmitoyl-CoA => trans-Hexadec-2-enoyl-CoA. Palmitoyl-CoA + FAD <=> trans-Hexadec-2-enoyl-CoA + FADH2 (R01279, EC 1.3.8.7, 1.3.8.8). Catalysed by acyl-CoA dehydrogenase: fadE13 (BQ2027_MB1000C), fadE4 (BQ2027_MB0236), fadE2 (BQ2027_MB0159C), fadE1 (BQ2027_MB0136C), fadE23 (BQ2027_MB3164); long-chain-acyl-CoA dehydrogenase: fadE20 (BQ2027_MB2743C).
2. trans-Hexadec-2-enoyl-CoA <=> (S)-3-Hydroxyhexadecanoyl-CoA. (S)-3-Hydroxyhexadecanoyl-CoA <=> trans-Hexadec-2-enoyl-CoA + H2O (R04738, EC 4.2.1.17). Catalysed by enoyl-CoA hydratase: echA8 (BQ2027_MB1099C), echA14 (BQ2027_MB2511), echA12 (BQ2027_MB1507), echA17 (BQ2027_MB3065C); 3-hydroxyacyl-CoA dehydrogenase / enoyl-CoA hydratase / 3-hydroxybutyryl-CoA epimerase: fadB (BQ2027_MB0883).
3. (S)-3-Hydroxyhexadecanoyl-CoA <=> 3-Oxopalmitoyl-CoA. (S)-3-Hydroxyhexadecanoyl-CoA + NAD+ <=> 3-Oxopalmitoyl-CoA + NADH + H+ (R04737, EC 1.1.1.35). Catalysed by 3-hydroxyacyl-CoA dehydrogenase / enoyl-CoA hydratase / 3-hydroxybutyryl-CoA epimerase: fadB.
4. 3-Oxopalmitoyl-CoA <=> Tetradecanoyl-CoA + Acetyl-CoA. Tetradecanoyl-CoA + Acetyl-CoA <=> CoA + 3-Oxopalmitoyl-CoA (R03991, EC 2.3.1.16). Catalysed by acetyl-CoA acyltransferase: fadA5 (BQ2027_MB3576), fadA6 (BQ2027_MB3586C), ltp1 (BQ2027_MB2813C).
5. Tetradecanoyl-CoA => trans-Tetradec-2-enoyl-CoA. Tetradecanoyl-CoA + FAD <=> trans-Tetradec-2-enoyl-CoA + FADH2 (R03990, EC 1.3.8.7, 1.3.8.8). Catalysed by acyl-CoA dehydrogenase: fadE13, fadE4, fadE2, fadE1, fadE23; long-chain-acyl-CoA dehydrogenase: fadE20.
6. trans-Tetradec-2-enoyl-CoA <=> (S)-3-Hydroxytetradecanoyl-CoA. (S)-3-Hydroxytetradecanoyl-CoA <=> trans-Tetradec-2-enoyl-CoA + H2O (R04740, EC 4.2.1.17). Catalysed by enoyl-CoA hydratase: echA8, echA14, echA12, echA17; 3-hydroxyacyl-CoA dehydrogenase / enoyl-CoA hydratase / 3-hydroxybutyryl-CoA epimerase: fadB.
7. (S)-3-Hydroxytetradecanoyl-CoA <=> 3-Oxotetradecanoyl-CoA. (S)-3-Hydroxytetradecanoyl-CoA + NAD+ <=> 3-Oxotetradecanoyl-CoA + NADH (R04739, EC 1.1.1.35). Catalysed by 3-hydroxyacyl-CoA dehydrogenase / enoyl-CoA hydratase / 3-hydroxybutyryl-CoA epimerase: fadB.
8. 3-Oxotetradecanoyl-CoA <=> Lauroyl-CoA + Acetyl-CoA. Lauroyl-CoA + Acetyl-CoA <=> CoA + 3-Oxotetradecanoyl-CoA (R03858, EC 2.3.1.16). Catalysed by acetyl-CoA acyltransferase: fadA5, fadA6, ltp1.
9. Lauroyl-CoA => 2-trans-Dodecenoyl-CoA. Lauroyl-CoA + FAD <=> 2-trans-Dodecenoyl-CoA + FADH2 (R03857, EC 1.3.8.7, 1.3.8.8). Catalysed by acyl-CoA dehydrogenase: fadE13, fadE4, fadE2, fadE1, fadE23; long-chain-acyl-CoA dehydrogenase: fadE20.
10. 2-trans-Dodecenoyl-CoA <=> (S)-3-Hydroxydodecanoyl-CoA. (S)-3-Hydroxydodecanoyl-CoA <=> 2-trans-Dodecenoyl-CoA + H2O (R04170, EC 4.2.1.17). Catalysed by enoyl-CoA hydratase: echA8, echA14, echA12, echA17; 3-hydroxyacyl-CoA dehydrogenase / enoyl-CoA hydratase / 3-hydroxybutyryl-CoA epimerase: fadB.
11. (S)-3-Hydroxydodecanoyl-CoA <=> 3-Oxododecanoyl-CoA. (S)-3-Hydroxydodecanoyl-CoA + NAD+ <=> 3-Oxododecanoyl-CoA + NADH + H+ (R04741, EC 1.1.1.35). Catalysed by 3-hydroxyacyl-CoA dehydrogenase / enoyl-CoA hydratase / 3-hydroxybutyryl-CoA epimerase: fadB.
12. 3-Oxododecanoyl-CoA <=> Decanoyl-CoA + Acetyl-CoA. Decanoyl-CoA + Acetyl-CoA <=> CoA + 3-Oxododecanoyl-CoA (R04742, EC 2.3.1.16). Catalysed by acetyl-CoA acyltransferase: fadA5, fadA6, ltp1.
13. Decanoyl-CoA => trans-Dec-2-enoyl-CoA. Decanoyl-CoA + FAD <=> trans-Dec-2-enoyl-CoA + FADH2 (R04754, EC 1.3.8.7, 1.3.8.8). Catalysed by acyl-CoA dehydrogenase: fadE13, fadE4, fadE2, fadE1, fadE23; long-chain-acyl-CoA dehydrogenase: fadE20.
14. trans-Dec-2-enoyl-CoA <=> (S)-Hydroxydecanoyl-CoA. (S)-Hydroxydecanoyl-CoA <=> trans-Dec-2-enoyl-CoA + H2O (R04744, EC 4.2.1.17). Catalysed by enoyl-CoA hydratase: echA8, echA14, echA12, echA17; 3-hydroxyacyl-CoA dehydrogenase / enoyl-CoA hydratase / 3-hydroxybutyryl-CoA epimerase: fadB.
15. (S)-Hydroxydecanoyl-CoA <=> 3-Oxodecanoyl-CoA. Reaction R04743. No gene is listed for this step.
16. 3-Oxodecanoyl-CoA <=> Octanoyl-CoA + Acetyl-CoA. Octanoyl-CoA + Acetyl-CoA <=> CoA + 3-Oxodecanoyl-CoA (R03778, EC 2.3.1.16). Catalysed by acetyl-CoA acyltransferase: fadA5, fadA6, ltp1.
17. Octanoyl-CoA => trans-Oct-2-enoyl-CoA. Octanoyl-CoA + FAD <=> trans-Oct-2-enoyl-CoA + FADH2 (R03777, EC 1.3.8.7, 1.3.8.8). Catalysed by acyl-CoA dehydrogenase: fadE13, fadE4, fadE2, fadE1, fadE23; long-chain-acyl-CoA dehydrogenase: fadE20.
18. trans-Oct-2-enoyl-CoA <=> (S)-3-Hydroxyoctanoyl-CoA. (S)-3-Hydroxyoctanoyl-CoA <=> trans-Oct-2-enoyl-CoA + H2O (R04746, EC 4.2.1.17). Catalysed by enoyl-CoA hydratase: echA8, echA14, echA12, echA17; 3-hydroxyacyl-CoA dehydrogenase / enoyl-CoA hydratase / 3-hydroxybutyryl-CoA epimerase: fadB.
19. (S)-3-Hydroxyoctanoyl-CoA <=> 3-Oxooctanoyl-CoA. (S)-3-Hydroxyoctanoyl-CoA + NAD+ <=> 3-Oxooctanoyl-CoA + NADH + H+ (R04745, EC 1.1.1.35). Catalysed by 3-hydroxyacyl-CoA dehydrogenase / enoyl-CoA hydratase / 3-hydroxybutyryl-CoA epimerase: fadB.
20. 3-Oxooctanoyl-CoA <=> Hexanoyl-CoA + Acetyl-CoA. Hexanoyl-CoA + Acetyl-CoA <=> CoA + 3-Oxooctanoyl-CoA (R04747, EC 2.3.1.16). Catalysed by acetyl-CoA acyltransferase: fadA5, fadA6, ltp1.
21. Hexanoyl-CoA => trans-Hex-2-enoyl-CoA. Hexanoyl-CoA + FAD <=> trans-Hex-2-enoyl-CoA + FADH2 (R04751, EC 1.3.8.7, 1.3.8.8). Catalysed by acyl-CoA dehydrogenase: fadE13, fadE4, fadE2, fadE1, fadE23; long-chain-acyl-CoA dehydrogenase: fadE20.
22. trans-Hex-2-enoyl-CoA <=> (S)-Hydroxyhexanoyl-CoA. (S)-Hydroxyhexanoyl-CoA <=> trans-Hex-2-enoyl-CoA + H2O (R04749, EC 4.2.1.17). Catalysed by enoyl-CoA hydratase: echA8, echA14, echA12, echA17; 3-hydroxyacyl-CoA dehydrogenase / enoyl-CoA hydratase / 3-hydroxybutyryl-CoA epimerase: fadB.
23. (S)-Hydroxyhexanoyl-CoA <=> 3-Oxohexanoyl-CoA. (S)-Hydroxyhexanoyl-CoA + NAD+ <=> 3-Oxohexanoyl-CoA + NADH + H+ (R04748, EC 1.1.1.35). Catalysed by 3-hydroxyacyl-CoA dehydrogenase / enoyl-CoA hydratase / 3-hydroxybutyryl-CoA epimerase: fadB.
24. 3-Oxohexanoyl-CoA <=> Butanoyl-CoA + Acetyl-CoA. Acetyl-CoA + Butanoyl-CoA <=> CoA + 3-Oxohexanoyl-CoA (R01177, EC 2.3.1.16, 2.3.1.9). Catalysed by acetyl-CoA C-acetyltransferase: fadA (BQ2027_MB0882), fadA2 (BQ2027_MB0249), BQ2027_MB0938C, fadA3 (BQ2027_MB1103C), BQ2027_MB1898, fadA4 (BQ2027_MB1358), ltp3 (BQ2027_MB3553), fadA5, fadA6; acetyl-CoA acyltransferase: fadA5, fadA6, ltp1.
25. Butanoyl-CoA => Crotonoyl-CoA. Butanoyl-CoA + FAD <=> FADH2 + Crotonoyl-CoA (R01175, EC 1.3.8.7). Catalysed by acyl-CoA dehydrogenase: fadE13, fadE4, fadE2, fadE1, fadE23.
26. Crotonoyl-CoA <=> (S)-3-Hydroxybutanoyl-CoA. (S)-3-Hydroxybutanoyl-CoA <=> Crotonoyl-CoA + H2O (R03026, EC 4.2.1.17). Catalysed by enoyl-CoA hydratase: echA8, echA14, echA12, echA17; 3-hydroxyacyl-CoA dehydrogenase / enoyl-CoA hydratase / 3-hydroxybutyryl-CoA epimerase: fadB.
27. (S)-3-Hydroxybutanoyl-CoA <=> Acetoacetyl-CoA. (S)-3-Hydroxybutanoyl-CoA + NAD+ <=> Acetoacetyl-CoA + NADH + H+ (R01975, EC 1.1.1.35). Catalysed by 3-hydroxyacyl-CoA dehydrogenase / enoyl-CoA hydratase / 3-hydroxybutyryl-CoA epimerase: fadB.
28. Acetoacetyl-CoA <=> Acetyl-CoA. 2 Acetyl-CoA <=> CoA + Acetoacetyl-CoA (R00238, EC 2.3.1.16, 2.3.1.9). Catalysed by acetyl-CoA C-acetyltransferase: fadA, fadA2, BQ2027_MB0938C, fadA3, BQ2027_MB1898, fadA4, ltp3, fadA5, fadA6; acetyl-CoA acyltransferase: fadA5, fadA6, ltp1.

Further reactions
* Hexadecanoic acid <=> Palmitoyl-CoA. ATP + Hexadecanoic acid + CoA <=> AMP + Palmitoyl-CoA + Diphosphate (R01280, EC 6.2.1.3). Catalysed by long-chain-fatty-acid---CoA ligase: fadD15 (BQ2027_MB2210).
* (S)-3-Hydroxybutanoyl-CoA <=> (R)-3-Hydroxybutanoyl-CoA (R03276, EC 5.1.2.3). Catalysed by 3-hydroxyacyl-CoA dehydrogenase / enoyl-CoA hydratase / 3-hydroxybutyryl-CoA epimerase: fadB.
* Acyl-carrier protein + Long-chain fatty acid <=> Long-chain acyl-[acyl-carrier protein]. ATP + Long-chain fatty acid + Acyl-carrier protein <=> AMP + Diphosphate + Long-chain acyl-[acyl-carrier protein] (R01406, EC 6.2.1.20). Catalysed by long-chain-fatty-acid--[acyl-carrier-protein] ligase: mbtm (BQ2027_MB1380).
* Glutaryl-CoA => Crotonoyl-CoA. Glutaryl-CoA + FAD <=> FADH2 + Crotonoyl-CoA + CO2 (R02487, EC 1.3.8.6). Catalysed by glutaryl-CoA dehydrogenase: fadE7 (BQ2027_MB0406C).
* Primary alcohol <=> Aldehyde. Primary alcohol + NAD+ <=> Aldehyde + NADH + H+ (R00623, EC 1.1.1.1). Catalysed by alcohol dehydrogenase: adhE1 (BQ2027_MB0167C), adh (BQ2027_MB1557); S-(hydroxymethyl)glutathione dehydrogenase / alcohol dehydrogenase: adhB (BQ2027_MB0784C); alcohol dehydrogenase, propanol-preferring: adhA (BQ2027_MB1893).
* Aldehyde <=> Fatty acid. Aldehyde + NAD+ + H2O <=> Fatty acid + NADH + H+ (R00631, EC 1.2.1.3). Catalysed by aldehyde dehydrogenase (NAD+): BQ2027_MB0228C, BQ2027_MB0152, aldA (BQ2027_MB0791).
* Fatty acid => omega-Hydroxy fatty acid. Fatty acid + Oxygen + 2 Reduced rubredoxin + 2 H+ <=> omega-Hydroxy fatty acid + 2 Oxidized rubredoxin + H2O (R01347, EC 1.14.15.3). Catalysed by alkane 1-monooxygenase: alkB (BQ2027_MB3280C).
* Oxidized rubredoxin => Reduced rubredoxin. 2 Reduced rubredoxin + NAD+ + H+ <=> 2 Oxidized rubredoxin + NADH (R02000, EC 1.18.1.3). Catalysed by 3-phenylpropionate/trans-cinnamate dioxygenase ferredoxin reductase component: BQ2027_MB1900C.
* Reduced rubredoxin + Alkane => Primary alcohol + Oxidized rubredoxin. Alkane + 2 Reduced rubredoxin + Oxygen + 2 H+ <=> 2 Oxidized rubredoxin + Primary alcohol + H2O (R02281, EC 1.14.15.3). Catalysed by alkane 1-monooxygenase: alkB.

The pathway described above: Fatty acid degradation - Mycobacterium tuberculosis variant bovis AF2122/97
KEGG pathway mbo00071
Class: Metabolism > Lipid metabolism

Modules complete in this genome
* beta-Oxidation, acyl-CoA synthesis (M00086)
* beta-Oxidation (M00087)
